One subsystem of bin_155 (David-Lee86/min-com-choc), a genome-scale metabolic model of an organism or community that the file does not name: 3 reactions and 6 genes.

- L-arabinitol + NADP+ <=> L-arabinose + NADPH + H+ in the cytosol. alditol:NADP+ 1-oxidoreductase, encoded by (bin_155_contig157_5950_6144_+) or (bin_155_contig115_167_334_-) or (bin_155_contig157_6110_6358_+) or (bin_155_contig1102_4084_5013_+) or (bin_155_contig157_5787_5936_+) or (bin_155_contig157_5378_5521_+).
- L-arabinitol + NAD+ <=> L-xylulose + NADH + H+ in the cytosol. L-Arabitol:NAD+ 4-oxidoreductase (L-xylulose-forming), no gene assigned.
- xylitol + NADP+ <=> L-xylulose + NADPH + H+ in the cytosol. Xylitol:NADP+ 4-oxidoreductase (L-xylulose-forming), no gene assigned.

Subsystem: L-arabinose degradation II